metaCycRxns (SysBioChalmers/RAVEN): fatty acid alpha-oxidation III
Organism: an organism or community that the file does not name
7 reactions.

1. RXN3O-4042, EC 1.14.18.6
   2 FERROCYTOCHROME-B5 + O2 + 2 H+ + Phytoceramides => Alpha-hydroxyphytoceramides + 2 Cytochromes-B-Oxidized + H2O

2. RXN-20504, EC 3.5.1.23
   Alpha-hydroxyphytoceramides + H2O => a phytosphingenine + 2R-HYDROXY-FATTY-ACIDS
   Evidence: PMID 5775951, 5805303

3. straight chain (R)-2-hydroxy fatty acyl-CoA ligase
   ATP + CoA + 2R-HYDROXY-FATTY-ACIDS => AMP + PPi + R2-2OH-Straight-Chain-234-Sat-FA-CoA
   Evidence: PMID 15644336

4. RXN66-475
   R2-2OH-Straight-Chain-234-Sat-FA-CoA => Formyl-CoA + Long-chain aldehyde
   Evidence: PMID 15644336

5. Formyl-CoA hydrolase, EC 3.1.2.10
   Formyl-CoA + H2O => CoA + Formate + H+

6. fatty aldehyde dehydrogenase, EC 1.2.1.3
   NAD + Long-chain aldehyde + H2O => NADH + Higher fatty acid + 2 H+
   Evidence: PMID 15644336

7. straight chain fatty acyl-CoA ligase, EC 6.2.1.3
   ATP + CoA + Higher fatty acid => AMP + Odd-Saturated-Fatty-Acyl-CoA + PPi
   Evidence: PMID 15644336